blankName (QuantitativeBiology/ai-hackathon-humangem): Miscellaneous
Organism: Homo sapiens
80 reactions and 95 genes.

1. carbonate hydro-lyase (carbon-dioxide-forming), EC 4.2.1.1
   CO2 + H2O <-> H+ + HCO3-  (extracellular)
   Genes: CA12 or CA2 or CA9 or CA14 or CA6 or CA4
   Evidence: PMID 10938543, 11493685, 12713833, 12747791, 14640555, 17259996, 17504134, 17826101, 7011879, 7672338

2. carbonate hydro-lyase (carbon-dioxide-forming), EC 4.2.1.1
   CO2 + H2O <-> H+ + HCO3-  (cytosol)
   Genes: CA2 or CA1 or CA3 or CA7 or CA13

3. methanol:hydrogen-peroxide oxidoreductase, EC 1.11.1.6, 1.11.1.7
   H2O2 + methanol -> formaldehyde + 2 H2O  (cytosol)
   Genes: PRDX6 or EPX or CAT or PXDN or LPO
   Evidence: PMID 12054464

4. methanol:NAD+ oxidoreductase, EC 1.1.1.244
   methanol + NAD+ -> formaldehyde + H+ + NADH  (cytosol)
   Genes: ADHFE1 or ADH6 or PTGR3 or ADH1A or ADH7 or ADH1B or ADH5 or ADH4 or ADH1C

5. MAR05127
   NH4+ <-> H+ + NH3  (cytosol)

6. MAR05128
   NH4+ <-> H+ + NH3  (extracellular)

7. Triphosphate phosphohydrolase, EC 3.6.1.25
   H2O + triphosphate -> H+ + Pi + PPi  (cytosol)
   Evidence: PMID 11278456

8. diphosphate phosphohydrolase
   H2O + PPi -> H+ + 2 Pi  (nucleus)
   Genes: LHPP or PPA2 or PRUNE1 or PPA1

9. Triphosphate phosphohydrolase
   H2O + triphosphate -> H+ + Pi + PPi  (mitochondria)

10. MAR08752, EC 1.11.1.7, 1.11.1.8, 1.11.2.2
   H2O2 + methanol -> formaldehyde + 2 H2O  (lysosome)
   Genes: MPO or TPO or PRDX6 or EPX or LPO

11. Ferredoxin:NADP+ oxidoreductase, EC 1.18.1.2
   H+ + NADP+ + 2 reduced ferredoxin <-> NADPH + 2 oxidized ferredoxin  (mitochondria)
   Genes: FDXR

12. Thioredoxin (Ubiquinone 10) Reductase (NADPH), EC 1.8.1.9
   H+ + NADPH + ubiquinone -> NADP+ + ubiquinol  (cytosol)
   Genes: TXNRD1
   Evidence: PMID 12435734, 8577704, 8999974

13. Thioredoxin (Ubiquinone 10) Reductase (NADH), EC 1.8.1.9
   H+ + NADH + ubiquinone -> NAD+ + ubiquinol  (cytosol)
   Genes: TXNRD1
   Evidence: PMID 12435734, 8577704, 8999974

14. Steroyl Coenzyme A, Hydrogen-Donor:Oxygen Oxidoreductase Polyunsaturated Fatty Acid Biosynthesis, EC 1.14.19.1
   2 ferrocytochrome B5 + 2 H+ + O2 + palmitoyl-CoA -> 2 ferricytochrome B5 + 2 H2O + palmitoleoyl-CoA  (cytosol)
   Genes: SCD or SCD5
   Evidence: PMID 15907797, 17530838, 18286258

15. Steroyl Coenzyme A, Hydrogen-Donor:Oxygen Oxidoreductase Polyunsaturated Fatty Acid Biosynthesis, EC 1.14.19.1
   2 ferrocytochrome B5 + 2 H+ + O2 + stearoyl-CoA -> 2 ferricytochrome B5 + 2 H2O + oleoyl-CoA  (cytosol)
   Genes: SCD or SCD5
   Evidence: PMID 15907797, 17530838, 18286258

16. 2-Amino-4-Hydroxy-6- (Erythro-1, 2, 3-Trihydroxypropyl) Dihydropteridine Triphosphate Phosphohydrolase (Alkaline Optimum), EC 3.1.3.1
   3 H2O + 6-[(1S,2R)-1,2-dihydroxy-3-triphosphooxypropyl]-7,8-dihydropterin <-> dihydroneopterin + 2 H+ + 3 Pi  (extracellular)
   Genes: ALPL
   Evidence: PMID 1730777

17. 3, 4-Dihydroxymandelaldehyde:NAD+ Oxidoreductase Tyrosine Metabolism, EC 1.2.1.5
   H2O + NAD+ + 3,4-dihydroxymandelaldehyde <-> 2 H+ + NADH + 3,4-dihydroxymandelate  (mitochondria)
   Genes: ALDH3B1 or ALDH3A1 or ALDH3B2 or ALDH1A3
   Evidence: PMID 10424772, 11958479, 3466164

18. 3, 4-Dihydroxymandelaldehyde:NADP+ Oxidoreductase Tyrosine Metabolism, EC 1.2.1.5
   H2O + NADP+ + 3,4-dihydroxymandelaldehyde -> 2 H+ + NADPH + 3,4-dihydroxymandelate  (mitochondria)
   Genes: ALDH3B1 or ALDH3A1 or ALDH3B2 or ALDH1A3
   Evidence: PMID 11790142, 12604221

19. 3-Methoxy-4-Hydroxyphenylacetaldehyde:NAD+ Oxidoreductase Tyrosine Metabolism, EC 1.2.1.5
   H2O + NAD+ + 3-methoxy-4-hydroxyphenylacetaldehyde <-> 2 H+ + NADH + homovanillate  (mitochondria)
   Genes: ALDH3B1 or ALDH3A1 or ALDH3B2 or ALDH1A3
   Evidence: PMID 17379813, 18621017

20. 3-Methoxy-4-Hydroxyphenylacetaldehyde:NADP+ Oxidoreductase Tyrosine Metabolism, EC 1.2.1.5
   H2O + NADP+ + 3-methoxy-4-hydroxyphenylacetaldehyde -> 2 H+ + NADPH + homovanillate  (mitochondria)
   Genes: ALDH3B1 or ALDH3A1 or ALDH3B2 or ALDH1A3
   Evidence: PMID 1898068

21. 3-Methoxy-4-Hydroxyphenylglycolaldehyde:NAD+ Oxidoreductase Tyrosine Metabolism, EC 1.2.1.5
   H2O + NAD+ + 3-methoxy-4-hydroxyphenylglycolaldehyde <-> 2 H+ + NADH + vanillylmandelate  (mitochondria)
   Genes: ALDH3B1 or ALDH3A1 or ALDH3B2 or ALDH1A3
   Evidence: PMID 17379813, 18621017

22. 3-Methoxy-4-Hydroxyphenylglycolaldehyde:NADP+ Oxidoreductase Tyrosine Metabolism, EC 1.2.1.5
   H2O + NADP+ + 3-methoxy-4-hydroxyphenylglycolaldehyde -> 2 H+ + NADPH + vanillylmandelate  (mitochondria)
   Genes: ALDH3B1 or ALDH3A1 or ALDH3B2 or ALDH1A3
   Evidence: PMID 17379813, 18621017

23. Uroporphyrinogen I Carboxy-Lyase, EC 4.1.1.37
   4 H+ + uroporphyrinogen I <-> 4 CO2 + coproporphyrinogen I  (extracellular)
   Genes: UROD
   Evidence: PMID 17360334

24. Sterol O-Acyltransferase, EC 2.3.1.26
   cholesterol + (2E)-hexadecenoyl-CoA -> cholesterol-ester-palmn + CoA  (endoplasmic reticulum)
   Genes: SOAT1 or SOAT2
   Evidence: PMID 2760547, 7822296, 9242919

25. Glycerol-3-Phosphate 1-O-Acyltransferase, EC 2.3.1.15
   sn-glycerol-3-phosphate + (2E)-hexadecenoyl-CoA -> 1-acylglycerol-3P-palmn + CoA  (cytosol)
   Genes: GPAT3 or GPAT4
   Evidence: PMID 12573444, 17170135, 17389595

26. D-Galactosyl-N-Acetyl-D-Galactosaminyl- (N-Acetylneuraminyl)-D- Galactosyl-D-Glucosylceramide Galactohydrolase, EC 3.2.1.23
   H2O + GM1 -> galactose + GM2  (extracellular)
   Genes: GLB1
   Evidence: PMID 12133002, 4475632, 5810070

27. 2-Deoxyuridine 5-Diphosphate:Oxidized-Thioredoxin 2-Oxidoreductase, EC 1.17.4.1
   dADP + H2O + oxidized thioredoxin -> ADP + thioredoxin  (mitochondria)
   Genes: (RRM2B and TXN2 and RRM1 and RRM2) or (RRM2B and TXN and RRM1 and RRM2)
   Evidence: PMID 5553404, 5671058

28. 2-Deoxyuridine 5-Diphosphate:Oxidized-Thioredoxin 2-Oxidoreductase, EC 1.17.4.1
   dGDP + H2O + oxidized thioredoxin -> GDP + thioredoxin  (mitochondria)
   Genes: (RRM2B and TXN2 and RRM1 and RRM2) or (RRM2B and TXN and RRM1 and RRM2)
   Evidence: PMID 5553404, 5671058

29. Long-Chain-Acyl Coenzyme A Dehydrogenase, EC 2.3.1.86
   gamma-linolenoyl-CoA + 4 H+ + 2 malonyl-CoA + 2 NADPH + 2 O2 -> 4 CO2 + 2 CoA + dihomo-gamma-linolenoyl-CoA + 2 H2O + 2 NADP+  (endoplasmic reticulum)

30. Dihydrolipoyl Dehydrogenase, EC 1.8.1.4
   H+ + H2O2 + thiocyanate <-> H2O + hypothiocyanite  (extracellular)
   Genes: LPO
   Evidence: PMID 11013238, 9665099

31. Dihydrolipoyl Dehydrogenase, EC 1.8.1.4
   H+ + H2O2 + thiocyanate <-> H2O + hypothiocyanite  (lysosome)
   Genes: MPO or PRDX6
   Evidence: PMID 11013238, 9665099

32. MAR02639
   H2O + beta-casomorphin <-> isoleucine + beta-casomorphin (1-6)  (extracellular)
   Genes: ACE2
   Evidence: PMID 10969042, 11815627

33. MAR02641, EC 3.1.6.2
   H2O + neocasomorphin <-> isoleucine + neocasomorphin (1-5)  (extracellular)
   Genes: ACE2
   Evidence: PMID 10969042, 11815627

34. MAR02643
   H2O + apelin-13 <-> phenylalanine + apelin-(1-12)  (extracellular)
   Genes: ACE2
   Evidence: PMID 10969042, 11384769, 11815627

35. Chymase, EC 3.4.21.39
   2 H2O + kinetensin <-> leucine + phenylalanine + kinetensin 1-7  (extracellular)
   Genes: CMA1
   Evidence: PMID 1800960

36. Carboxypeptidase A, EC 3.4.17.1
   H2O + kinetensin <-> leucine + kinetensin 1-8  (extracellular)
   Genes: CPA1 or CPA2 or CPA5 or CPA6
   Evidence: PMID 1800960

37. Carboxypeptidase A, EC 3.4.17.1
   H2O + neuromedin N <-> leucine + neuromedin N(1-4)  (extracellular)
   Genes: CPA1 or CPA2 or CPA5 or CPA6
   Evidence: PMID 1309362

38. Peroxidase, EC 1.11.1.7
   3 H2O2 + 2 Cyanosulfurous Acid Anion -> 6 H+ + 2 H2O + 2 sulfite + 2 Cyanate  (cytosol)
   Genes: TPO or PRDX6
   Evidence: PMID 11013238

39. Peroxidase, EC 1.11.1.7
   3 H2O2 + 2 Cyanosulfurous Acid Anion -> 6 H+ + 2 H2O + 2 sulfite + 2 Cyanate  (extracellular)
   Genes: LPO
   Evidence: PMID 11013238

40. Peroxidase, EC 1.11.1.7
   3 H2O2 + 2 Cyanosulfurous Acid Anion -> 6 H+ + 2 H2O + 2 sulfite + 2 Cyanate  (lysosome)
   Genes: MPO or PRDX6
   Evidence: PMID 11013238

41. Peroxidase, EC 1.11.1.7
   3 H2O2 + 2 Cyanosulfurous Acid Anion -> 6 H+ + 2 H2O + 2 sulfite + 2 Cyanate  (nucleus)
   Genes: MPO
   Evidence: PMID 11013238

42. Neurolysin, EC 3.4.24.16
   H2O + neurotensin <-> neurotensin 1-10 + neurotensin 11-13  (mitochondria)
   Genes: NLN
   Evidence: PMID 11284698, 8869556, 9257187

43. Thimet Oligopeptidase, EC 3.4.24.15
   2 H2O + Dynorphin B <-> dynorphin A-(1-5) + Dynorphin B (10-13) + Dynorphin B (6-9)  (cytosol)
   Evidence: PMID 11284698, 8373360

44. 2',3'-Cyclic-Nucleotide 3'-Phosphodiesterase, EC 3.1.4.37
   H2O + 2,3-cyclic-UMP <-> H+ + 3-UMP  (extracellular)
   Genes: CNP
   Evidence: PMID 12225906

45. Steroid 21-Monooxygenase, EC 1.14.99.10
   H+ + NADH + O2 + allopregnanolone -> H2O + NAD+ + 21-hydroxyallopregnanolone  (endoplasmic reticulum)
   Genes: CYP21A2
   Evidence: PMID 12376740

46. MAR03039
   H+ + NADH + O2 + 8-Dehydrocholesterol -> H2O + NAD+ + 27Alpha-Hydroxy-8-Dehydrocholesterol  (cytosol)
   Evidence: PMID 11254748, 12581873

47. MAR03040
   H+ + NADH + O2 + 8-Dehydrocholesterol -> H2O + NAD+ + 27Alpha-Hydroxy-8-Dehydrocholesterol  (mitochondria)
   Genes: CYP27A1
   Evidence: PMID 11254748, 12581873

48. Tripeptidyl-Peptidase I, EC 3.4.14.9
   H2O + neuromedin B <-> neuromedin B(1-3) + neuromedin B(4-10)  (lysosome)
   Genes: TPP1
   Evidence: PMID 12038963

49. Glucuronosyltransferase, EC 2.4.1.17
   UDP-glucuronate + 3-carboxy-alpha-chromanol -> UDP + alpha-CEHC-glucuronide  (endoplasmic reticulum)
   Genes: UGT2B10 or UGT2B28 or UGT2B4 or UGT1A6 or UGT2B7 or UGT2B15 or UGT2B17 or UGT2B11 or UGT1A5 or UGT1A9 or UGT1A1 or UGT1A10 or UGT1A3 or UGT1A7 or UGT1A4
   Evidence: PMID 10191290

50. Glucuronosyltransferase, EC 2.4.1.17
   UDP-glucuronate + gamma-carboxyethyl-hydroxychroman -> UDP + gamma-CEHC-glucuronide  (endoplasmic reticulum)
   Genes: UGT2B10 or UGT2B28 or UGT2B4 or UGT1A6 or UGT2B7 or UGT2B15 or UGT2B17 or UGT2B11 or UGT1A5 or UGT1A9 or UGT1A1 or UGT1A10 or UGT1A3 or UGT1A7 or UGT1A4
   Evidence: PMID 10191290

51. MAR03126, EC 2.5.1.18
   H2O + 5-Ht-Moduline <-> L-Leucyl-L-Serine + L-Alanyl-L-Leucine  (cytosol)
   Evidence: PMID 10440096

52. Peptidyl-Dipeptidase A, EC 3.4.15.1
   H2O + N-acetyl-seryl-aspartyl-lysyl-proline <-> N-acetyl-seryl-aspartate + lysyl-proline  (extracellular)
   Genes: ACE2 or ACE
   Evidence: PMID 11244003

53. Quinine 3-Monooxygenase, EC 1.14.13.67
   H+ + NADPH + O2 + Diazepam -> formaldehyde + H2O + NADP+ + Nordazepam  (cytosol)
   Evidence: PMID 9586962

54. Quinine 3-Monooxygenase, EC 1.14.13.67
   H+ + NADPH + O2 + Diazepam -> H2O + NADP+ + formaldehyde + Nordazepam  (endoplasmic reticulum)
   Genes: CYP3A4
   Evidence: PMID 9586962

55. Peroxidase, EC 1.11.1.7
   chloride + H+ + H2O2 <-> H2O + hypochlorite  (extracellular)
   Genes: LPO
   Evidence: PMID 10753880

56. Peroxidase, EC 1.11.1.7
   H+ + nitrite + hypochlorite <-> H2O + nitryl-chloride  (extracellular)
   Genes: LPO
   Evidence: PMID 9450756

57. Peroxidase, EC 1.11.1.7
   H+ + H2O2 + chloride <-> H2O + hypochlorite  (lysosome)
   Genes: MPO or PRDX6
   Evidence: PMID 10753880

58. Peroxidase, EC 1.11.1.7
   H+ + hypochlorite + nitrite <-> H2O + nitryl-chloride  (lysosome)
   Genes: MPO or PRDX6
   Evidence: PMID 9450756

59. Peroxidase, EC 1.11.1.7
   H+ + H2O2 + chloride <-> H2O + hypochlorite  (nucleus)
   Genes: MPO
   Evidence: PMID 10753880

60. Peroxidase, EC 1.11.1.7
   H+ + hypochlorite + nitrite <-> H2O + nitryl-chloride  (nucleus)
   Genes: MPO
   Evidence: PMID 9450756

61. Beta-Glucuronidase, EC 3.2.1.31
   H2O + gamma-CEHC-glucuronide <-> H+ + glucuronate + gamma-carboxyethyl-hydroxychroman  (extracellular)
   Genes: KL
   Evidence: PMID 10191290

62. Beta-Glucuronidase, EC 3.2.1.31
   H2O + alpha-CEHC-glucuronide <-> H+ + glucuronate + 3-carboxy-alpha-chromanol  (extracellular)
   Genes: KL
   Evidence: PMID 10191290, 10690708, 11087858, 11818531

63. Beta-Glucuronidase, EC 3.2.1.31
   H2O + gamma-CEHC-glucuronide <-> glucuronate + H+ + gamma-carboxyethyl-hydroxychroman  (lysosome)
   Genes: GUSB
   Evidence: PMID 10191290

64. Beta-Glucuronidase, EC 3.2.1.31
   H2O + alpha-CEHC-glucuronide <-> glucuronate + H+ + 3-carboxy-alpha-chromanol  (lysosome)
   Genes: GUSB
   Evidence: PMID 10191290, 10690708, 11087858, 11818531

65. Glucuronosyltransferase, EC 2.4.1.17
   UDP-glucuronate + 2-Hydroxyamino-3,8-Dimethylimidazo[4,5-F]Quinoxaline -> H+ + UDP + 2-Hydroxyamino-Meiqx-N2-(Beta-1-Glucosiduronyl)-2-Hydroxyamino-3,8-Dimethylimidazo[4,5-F]Quinoxaline  (cytosol)
   Genes: UGT1A1
   Evidence: PMID 10537291

66. Glucuronosyltransferase, EC 2.4.1.17
   UDP-glucuronate + 2-Hydroxyamino-3,8-Dimethylimidazo[4,5-F]Quinoxaline -> H+ + UDP + 2-Hydroxyamino-Meiqx-N2-(Beta-1-Glucosiduronyl)-2-Hydroxyamino-3,8-Dimethylimidazo[4,5-F]Quinoxaline  (endoplasmic reticulum)
   Genes: UGT2B10 or UGT2B28 or UGT2B4 or UGT1A6 or UGT2B7 or UGT2B15 or UGT2B17 or UGT2B11 or UGT1A5 or UGT1A9 or UGT1A1 or UGT1A10 or UGT1A3 or UGT1A7 or UGT1A4
   Evidence: PMID 10537291

67. MAR03261
   3 DHA + 5 H+ + 5 O2- -> 3 10-peroxy-docosahexaenoate + 4 H2O  (cytosol)
   Evidence: PMID 10694406

68. MAR03914, EC 1.14.13.30
   3-(methylthio)propionic acid <-> Methanethiol + Acrylate  (cytosol)
   Evidence: PMID 479166

69. P-Cresol Sulfate Formation from P-Cresol
   PAPS + P-Cresol -> PAP + P-Cresol Sulfate  (cytosol)
   Genes: SULT1A1
   Evidence: PMID 19667173, 22306194

70. Indoxyl Formation from Indole
   H2O + NADP+ + Indole -> 2 H+ + NADPH + Indoxyl  (cytosol)
   Genes: CYP2E1
   Evidence: PMID 11808865, 12064372, 21343587

71. Indoxyl Sulfate Formation from Indoxyl
   PAPS + Indoxyl -> PAP + Indoxyl Sulfate  (cytosol)
   Genes: SULT1A1
   Evidence: PMID 11808865, 12064372, 21343587

72. Band Membrane Protein-Methyltransferase
   SAM + Band Membrane Protein (Universal, Erythrocyte --> 2.1,3,4.1) <-> H+ + SAH + Band Membrane Protein (Methylated, Universal, Erythrocyte -> 2.1,3,4.1)  (cytosol)
   Evidence: PMID 21749716

73. Oxaloacetate Decarboxylase
   H+ + OAA -> CO2 + pyruvate  (cytosol)
   Genes: FAHD1
   Evidence: PMID 25575590

74. Transport of De-Fuc Form of Pa6, Lysosomal
   de-Fuc form of PA6 (wo peptide linkage) [cytosol] <-> de-Fuc form of PA6 (wo peptide linkage) [lysosome]

75. MAR10070
   oxidized dithiothreitol + 3-hydroxy-2-methyl-3-phytyl-2,3-dihydronaphthoquinone -> dithiothreitol + 2,3-epoxy-2,3-dihydro-2-methyl-3-phytyl-1,4-naphthoquinone  (cytosol)

76. MAR20110
   H+ + OAA -> CO2 + pyruvate  (mitochondria)
   Genes: FAHD1
   Evidence: PMID 25575590

77. MAR20111, EC 2.3.3.9
   acetyl-CoA + glyoxalate + H2O -> CoA + H+ + malate  (mitochondria)
   Genes: CLYBL
   Evidence: PMID 24334609

78. MAR20014
   FADH2 + O2 -> FAD + H2O2  (peroxisome)
   Genes: ACOX1 or ACOX2 or ACOX3 or DAO or DDO or NOS2 or PAOX or PIPOX or XDH
   Evidence: PMID 30378035

79. MAR20167
   ubiquinone [mitochondria] + FMNH2 [cytosol] <-> FMN [cytosol] + ubiquinol [mitochondria]
   Genes: DHODH
   Evidence: PMID 34428349

80. MAR20168
   [protein]-N6-(lipoyl)lysine [cytosol] -> lipoamide [mitochondria]
   Genes: LIPT1
   Evidence: PMID 29987032